Cofactor and Prosthetic Group Metabolism in an organism or community that the file does not name
Subsystem of GCF_009874055.1 (pascalaldo/bigg_models_data), a genome-scale metabolic model of an organism or community that the file does not name. It holds 8 reactions and 14 genes.
The model file names no subsystems; reactions are grouped by the subsystem or pathway that their identifiers have in BiGG, VMH, KEGG or MetaCyc, so a group may be only a fragment of its pathway.

- ATP + GTP => AMP + Guanosine 3'-diphosphate 5'-triphosphate + H+ in the cytosol. ATP:GTP 3'-diphosphotransferase (EC 2.7.6.5), encoded by CLOINNGCF_009874055_00885.
- ATP + NAD+ => ADP + NADP+ + H+ in the cytosol. NAD kinase, encoded by CLOINNGCF_009874055_09845.
- Phosphate + N Ribosylnicotinamide <=> Nicotinamide + Alpha-D-Ribose 1-phosphate + H+ in the cytosol. Purine-nucleoside phosphorylase, encoded by CLOINNGCF_009874055_03905.
- Fe2+ + Staphyloferrin A <=> Iron bound extracellular staphyloferrin A in the extracellular space. Staphyloferrin A Mediated Iron Acquisition, encoded by CLOINNGCF_009874055_13145.
- Fe2+ + Staphyloferrin B <=> Iron bound extracellular staphyloferrin B in the extracellular space. Staphyloferrin B Mediated Iron Acquisition, encoded by CLOINNGCF_009874055_13145.
- Hydrogen peroxide + Reduced thioredoxin => 2 H2O + Oxidized thioredoxin in the cytosol. Hydrogen peroxide reductase (thioredoxin) (EC 1.11.1.15, 1.11.1.16), encoded by CLOINNGCF_009874055_03265 or CLOINNGCF_009874055_06075 or CLOINNGCF_009874055_08255 or CLOINNGCF_009874055_14860 or CLOINNGCF_009874055_15105 or (CLOINNGCF_009874055_03265 and CLOINNGCF_009874055_14860) or (CLOINNGCF_009874055_08255 and CLOINNGCF_009874055_13215) or (CLOINNGCF_009874055_14860 and CLOINNGCF_009874055_15105) or (CLOINNGCF_009874055_14860 and CLOINNGCF_009874055_20195) or (CLOINNGCF_009874055_14860 and CLOINNGCF_009874055_20975).
- ATP + L-Cysteine + 1-deoxy-D-xylulose 5-phosphate + L-Tyrosine => 4-Hydroxy-benzyl alcohol + 4-Methyl-5-(2-phosphoethyl)-thiazole + L-Alanine + AMP + CO2 + H2O + Diphosphate + H+ in the cytosol. Thiazole phosphate synthesis, encoded by CLOINNGCF_009874055_13490.
- ATP + Thiamin => AMP + Thiamine diphosphate + H+ in the cytosol. Thiamine diphosphokinase, encoded by CLOINNGCF_009874055_11530.

Genes: CLOINNGCF_009874055_00885, CLOINNGCF_009874055_09845, CLOINNGCF_009874055_03905, CLOINNGCF_009874055_13145, CLOINNGCF_009874055_03265, CLOINNGCF_009874055_06075, CLOINNGCF_009874055_08255, CLOINNGCF_009874055_14860, CLOINNGCF_009874055_15105, CLOINNGCF_009874055_13215, CLOINNGCF_009874055_20195, CLOINNGCF_009874055_20975, CLOINNGCF_009874055_13490, CLOINNGCF_009874055_11530